Folate Metabolism in an organism or community that the file does not name
Subsystem of GCF_027695885.1 (pascalaldo/bigg_models_data), a genome-scale metabolic model of an organism or community that the file does not name. It holds 6 reactions and 5 genes.
The model file names no subsystems; reactions are grouped by the subsystem or pathway that their identifiers have in BiGG, VMH, KEGG or MetaCyc, so a group may be only a fragment of its pathway.

- Folate + Nicotinamide adenine dinucleotide phosphate - reduced + H+ -> 7,8-Dihydrofolate + Nicotinamide adenine dinucleotide phosphate in the cytosol. Folate reductase (EC 1.5.1.3), encoded by CLOINNGCF_027695885_06170. Rhea 31103, 31104; KEGG R02236; MetaNetX MNXR97400.
- ATP + Formate + 5,6,7,8-Tetrahydrofolate -> 10-Formyltetrahydrofolate + ADP + Phosphate in the cytosol. Formate-tetrahydrofolate ligase (EC 6.3.4.3), encoded by CLOINNGCF_027695885_03650 or CLOINNGCF_027695885_16285. Rhea 20221, 20222; KEGG R00943; MetaNetX MNXR99672.
- H2O + 5,10-Methenyltetrahydrofolate <-> 10-Formyltetrahydrofolate + H+ in the cytosol. Methenyltetrahydrofolate cyclohydrolase (EC 1.5.1.15, 3.5.4.9), encoded by CLOINNGCF_027695885_03650 or CLOINNGCF_027695885_16285. Rhea 23700, 23701; KEGG R01655; MetaNetX MNXR101748.
- Glycolaldehyde + H2O + Nicotinamide adenine dinucleotide -> Glycolate + 2 H+ + Nicotinamide adenine dinucleotide - reduced in the cytosol. Glycolaldehyde dehydrogenase (EC 1.2.1.21), encoded by CLOINNGCF_027695885_21705. Rhea 20001, 20002; KEGG R01333; MetaNetX MNXR100060.
- 5,10-Methylenetetrahydrofolate + Nicotinamide adenine dinucleotide phosphate <-> 5,10-Methenyltetrahydrofolate + Nicotinamide adenine dinucleotide phosphate - reduced in the cytosol. Methylenetetrahydrofolate dehydrogenase (NADP) (EC 1.5.1.5), encoded by CLOINNGCF_027695885_03650. Rhea 22812, 22813; KEGG R01220; MetaNetX MNXR101749.
- 2 H+ + 5,10-Methylenetetrahydrofolate + Nicotinamide adenine dinucleotide phosphate - reduced -> 5-Methyltetrahydrofolate + Nicotinamide adenine dinucleotide phosphate in the cytosol. 5 10 methylenetetrahydrofolatereductase  NADPH (EC 1.5.1.20), encoded by CLOINNGCF_027695885_09745. Rhea 19817, 19818; KEGG R01224; MetaNetX MNXR101752.